Amino sugar and nucleotide sugar metabolism in Gardnerella vaginalis JCP8481B
Subsystem of 1261070.4 (emmamglass/Gardnerella_Pangenome), a genome-scale metabolic model of Gardnerella vaginalis JCP8481B. It holds 9 reactions and 7 genes.
The model file names no subsystems; reactions are grouped by the subsystem or pathway that their identifiers have in BiGG, VMH, KEGG or MetaCyc, so a group may be only a fragment of its pathway.
Gene identifiers with a prefix, such as roc:HF520_08005, appear to be sequence matches in KEGG and can belong to other species.

1. [1,4-(N-Acetyl-beta-D-glucosaminyl)]n glycanohydrolase, EC 3.2.1.14
   H2O ⇌ N-Acetyl-D-glucosaminide  (cytosol)
   Genes: roc:HF520_08005

2. [1,4-(N-Acetyl-beta-D-glucosaminyl)]n glycanohydrolase, EC 3.2.1.14
   H2O → N-Acetyl-beta-D-glucosamine  (cytosol)
   Genes: roc:HF520_08005

3. chitobiose N-acetylglucosaminohydrolase, EC 3.2.1.52
   Chitobiose + H2O ⇌ 2 N-Acetyl-beta-D-glucosamine  (cytosol)
   Genes: rim:ROI_35740

4. UDP-N-acetylmuramate:NADP+ oxidoreductase, EC 1.1.1.158, 1.3.1.98
   UDP-MurNAc + NADP ⇌ NADPH + H+ + UDP-N-acetylglucosamine enolpyruvate  (cytosol)
   Genes: gva:HMPREF0424_0240

5. UDP-N-acetylmuramate:NADP+ oxidoreductase, EC 1.1.1.158, 1.3.1.98
   UDP-MurNAc + NAD ⇌ NADH + H+ + UDP-N-acetylglucosamine enolpyruvate  (cytosol)
   Genes: gva:HMPREF0424_0240

6. Phosphoglucosamine Mutase, EC 5.4.2.10
   D-Glucosamine phosphate ⇌ D-Glucosamine1-phosphate  (cytosol)
   Genes: gva:HMPREF0424_1148

7. Glucosamine-1-Phosphate N-Acetyltransferase, EC 2.3.1.157
   Acetyl-CoA + D-Glucosamine1-phosphate → CoA + H+ + N-Acetyl-D-glucosamine1-phosphate  (cytosol)
   Genes: gva:HMPREF0424_1013

8. Udp-N-Acetylglucosamine Diphosphorylase, EC 2.7.7.23
   N-Acetyl-D-glucosamine1-phosphate + UTP ⇌ UDP-N-acetylglucosamine + PPi  (cytosol)
   Genes: gva:HMPREF0424_1013

9. Phosphoenolpyruvate:Udp-N-Acetyl-D-Glucosamine 1-Carboxyvinyl-Transferase, EC 2.5.1.7
   UDP-N-acetylglucosamine + Phosphoenolpyruvate → UDP-N-acetylglucosamine enolpyruvate + Phosphate  (cytosol)
   Genes: bcv:Bcav_3260 or gva:HMPREF0424_0206

Genes: roc:HF520_08005, gva:HMPREF0424_1013, bcv:Bcav_3260, gva:HMPREF0424_0206, gva:HMPREF0424_0240, rim:ROI_35740, gva:HMPREF0424_1148